One subsystem of 283166.5 (emmamglass/PATHGENN), a genome-scale metabolic model of Bartonella henselae str. Houston-1: 41 reactions and 18 genes.
The model file names no subsystems; reactions are grouped by the subsystem or pathway that their identifiers have in BiGG, VMH, KEGG or MetaCyc, so a group may be only a fragment of its pathway.
The model names genes by KEGG entries, such as bhe:BH00340. These are probably homologs, not this organism's own genes.

reaction | equation | compartment | EC | gene rule | PMID
ACCOACr | H2CO3 + ATP + Acetyl-CoA -> ADP + Phosphate + H+ + Malonyl-CoA | cytosol | 6.4.1.2 | bhe:BH00340 or bhe:BH16340 or bhe:BH08050 or bhe:BH08060 | -
FabD | Malonyl-CoA + H+ + ACP <-> Malonyl-acyl-carrierprotein- + CoA | cytosol | 2.3.1.39, 2.3.1.85, 2.3.1.86 | bhe:BH05340 | -
3-oxo-hexanoyl-[acyl-carrier protein] synthase | Butyryl-ACP + Malonyl-acyl-carrierprotein- <-> CO2 + 3-Oxohexanoyl-[acp] + ACP | cytosol | 2.3.1.179, 2.3.1.180, 2.3.1.41 | bhe:BH05370 or bhe:BH01280 or bhe:BH07450 or bhe:BH07440 | -
3-Hydroxyhexanoyl-[Acyl-Carrier Protein] Reductase | D-3-Hydroxyhexanoyl-[acp] + NADP <-> 3-Oxohexanoyl-[acp] + NADPH | cytosol | 1.1.1.100, 2.3.1.85, 2.3.1.86 | bhe:BH05350 or tti:THITH_04725 or hmi:soil367_06540 | -
3-oxoacyl-[acyl-carrier-protein] synthase | Myristoyl-ACP + Malonyl-acyl-carrierprotein- <-> CO2 + 3-oxohexadecanoyl-acp + ACP | cytosol | 2.3.1.179, 2.3.1.180, 2.3.1.41 | bhe:BH05370 or bhe:BH01280 or bhe:BH07450 or bhe:BH07440 | -
(3R)-3-Hydroxypalmitoyl-[acyl-carrier-protein]:NADP+ oxidoreductase | R-3-hydroxypalmitoyl-acyl-carrierprotein- + NADP + 2 H+ <-> 3-oxohexadecanoyl-acp + NADPH | cytosol | 1.1.1.100, 2.3.1.85, 2.3.1.86 | bhe:BH05350 or tti:THITH_04725 or hmi:soil367_06540 | -
3-oxo-decanoyl-[acyl-carrier protein] synthase | Octanoyl-ACP + Malonyl-acyl-carrierprotein- <-> CO2 + 3-oxodecanoyl-acp + ACP | cytosol | 2.3.1.179, 2.3.1.180, 2.3.1.41 | bhe:BH05370 or bhe:BH01280 or bhe:BH07450 or bhe:BH07440 | -
(3R)-3-Hydroxydecanoyl-[acyl-carrier-protein]:NADP+ oxidoreductase | (R)-3-Hydroxydecanoyl-[acyl-carrier protein] + NADP <-> 3-oxodecanoyl-acp + NADPH + H+ | cytosol | 1.1.1.100, 2.3.1.85, 2.3.1.86 | bhe:BH05350 or tti:THITH_04725 or hmi:soil367_06540 | -
Beta-Ketoacyl-Acp Synthetase | Dodecanoyl-ACP + Malonyl-acyl-carrierprotein- <-> CO2 + 3-oxotetradecanoyl-acp + ACP | cytosol | 2.3.1.179, 2.3.1.180, 2.3.1.41 | bhe:BH05370 or bhe:BH01280 or bhe:BH07450 or bhe:BH07440 | -
3-Oxo-Meristoyl-[Acyl-Carrier Protein] Reductase | HMA + NADP <-> 3-oxotetradecanoyl-acp + NADPH | cytosol | 1.1.1.100, 2.3.1.85, 2.3.1.86 | bhe:BH05350 or tti:THITH_04725 or hmi:soil367_06540 | -
3-oxo-octanoyl-[acyl-carrier protein] synthase | H+ + Hexanoyl-ACP + Malonyl-acyl-carrierprotein- <-> CO2 + 3-oxooctanoyl-acp + ACP | cytosol | 2.3.1.179, 2.3.1.180, 2.3.1.41 | bhe:BH05370 or bhe:BH01280 or bhe:BH07450 or bhe:BH07440 | -
(3R)-3-Hydroxyoctanoyl-[acyl-carrier-protein]:NADP+ oxidoreductase | (R)-3-Hydroxyoctanoyl-[acyl-carrier protein] + NADP <-> 3-oxooctanoyl-acp + NADPH + H+ | cytosol | 1.1.1.100, 2.3.1.85, 2.3.1.86 | bhe:BH05350 or tti:THITH_04725 or hmi:soil367_06540 | -
Acetoacetyl-[Acyl-Carrier Protein] Synthase | Acetyl-ACP + Malonyl-acyl-carrierprotein- <-> CO2 + Acetoacetyl-ACP + ACP | cytosol | 2.3.1.179, 2.3.1.180, 2.3.1.41 | bhe:BH05370 or bhe:BH01280 or bhe:BH07450 or bhe:BH07440 | -
(3R)-3-Hydroxybutanoyl-[acyl-carrier protein]:NADP+ oxidoreductase | (R)-3-Hydroxybutanoyl-[acyl-carrier protein] + NADP <-> Acetoacetyl-ACP + NADPH | cytosol | 1.1.1.100, 2.3.1.85, 2.3.1.86 | bhe:BH05350 or tti:THITH_04725 or hmi:soil367_06540 | -
3-oxo-dodecanoyl-[acyl-carrier protein] synthase | Decanoyl-ACP + Malonyl-acyl-carrierprotein- <-> CO2 + 3-oxododecanoyl-acp + ACP | cytosol | 2.3.1.179, 2.3.1.180, 2.3.1.41 | bhe:BH05370 or bhe:BH01280 or bhe:BH07450 or bhe:BH07440 | -
3-Oxo-Dodecanoyl-[Acyl-Carrier Protein] Reductase | D-3-Hydroxydodecanoyl-[acp] + NADP <-> 3-oxododecanoyl-acp + NADPH | cytosol | 1.1.1.100, 2.3.1.85, 2.3.1.86 | bhe:BH05350 or tti:THITH_04725 or hmi:soil367_06540 | -
3-Oxoacyl-[Acyl-Carrier-Protein] Synthase Homolog | H+ + hexadecanoyl-acp + Malonyl-acyl-carrierprotein- <-> 3-Oxostearoyl-[acp] + CO2 + ACP | cytosol | 2.3.1.-, 2.3.1.179, 2.3.1.41 | bhe:BH05370 or bhe:BH01280 or bhe:BH07450 or bhe:BH07440 | -
acetyl-CoA:[acyl-carrier-protein] S-acetyltransferase | Acetyl-CoA + ACP <-> CoA + Acetyl-ACP | cytosol | 2.3.1.179, 2.3.1.180, 2.3.1.38 | - | -
C-acyltransferase(decarboxylating, oxoacyl- and enoyl-reducing) | Myristoyl-ACP + NAD <-> (2E)-Tetradecenoyl-[acp] + NADH + 2 H+ | cytosol | 1.3.1.9, 2.3.1.86 | bhe:BH04310 or bhe:BH01270 | -
C-acyltransferase(decarboxylating, oxoacyl- and enoyl-reducing and | NADP + Myristoyl-ACP <-> NADPH + 2 H+ + (2E)-Tetradecenoyl-[acp] | cytosol | 1.3.1.10, 2.3.1.85 | bhe:BH04310 or bhe:BH01270 or mrm:A7982_02081 | -
Fatty-Acid Synthase | HMA <-> H2O + (2E)-Tetradecenoyl-[acp] | cytosol | 2.3.1.85, 2.3.1.86, 4.2.1.59 | bhe:BH01290 or bhe:BH06300 | -
Fatty-Acid Synthase | (R)-3-Hydroxyoctanoyl-[acyl-carrier protein] <-> H2O + (2E)-Octenoyl-[acp] | cytosol | 2.3.1.85, 2.3.1.86, 4.2.1.58 | bhe:BH01290 or bhe:BH06300 | -
Enoyl-[Acyl-Carrier-Protein] Reductase (Nadph) (N-C8:0) | (2E)-Octenoyl-[acp] + NADPH + H+ <-> Octanoyl-ACP + NADP | cytosol | 1.3.1.10, 1.3.1.39, 2.3.1.85 | bhe:BH04310 or bhe:BH01270 or mrm:A7982_02081 | -
Trans Oct-2-Enoyl-[Acp] Reductase | NAD + Octanoyl-ACP <-> NADH + H+ + (2E)-Octenoyl-[acp] | cytosol | 1.3.1.9, 2.3.1.86 | bhe:BH04310 or bhe:BH01270 | -
Fatty-Acid Synthase | D-3-Hydroxyhexanoyl-[acp] <-> H2O + (2E)-Hexenoyl-[acp] | cytosol | 2.3.1.85, 2.3.1.86, 4.2.1.58 | bhe:BH01290 or bhe:BH06300 | -
Enoyl-[Acyl-Carrier-Protein] Reductase (Nadph) (N-C6:0) | (2E)-Hexenoyl-[acp] + NADPH + H+ <-> Hexanoyl-ACP + NADP | cytosol | 1.3.1.10, 1.3.1.39, 2.3.1.85 | bhe:BH04310 or bhe:BH01270 or mrm:A7982_02081 | -
Trans Hex-2-Enoyl-[Acp]-Reductase | NAD + Hexanoyl-ACP <-> NADH + H+ + (2E)-Hexenoyl-[acp] | cytosol | 1.3.1.9, 2.3.1.86 | bhe:BH04310 or bhe:BH01270 | -
Fatty-Acid Synthase | (R)-3-Hydroxydecanoyl-[acyl-carrier protein] <-> H2O + H+ + (2E)-Decenoyl-[acp] | cytosol | 2.3.1.85, 2.3.1.86, 4.2.1.58 | bhe:BH01290 or bhe:BH06300 | -
2enoyl-acp reductase (c10:0) | Decanoyl-ACP + NAD <-> (2E)-Decenoyl-[acp] + NADH + 2 H+ | cytosol | 1.3.1.9, 2.3.1.86 | bhe:BH04310 or bhe:BH01270 | -
Enoyl-[Acyl-Carrier-Protein] Reductase (Nadph) (N-C10:0) | NADPH + 2 H+ + (2E)-Decenoyl-[acp] <-> NADP + Decanoyl-ACP | cytosol | 1.3.1.10, 2.3.1.85 | bhe:BH04310 or bhe:BH01270 or mrm:A7982_02081 | -
decenoyl-[acyl-carrier-protein] delta2-trans-delta3-cis-isomerase | (2E)-Decenoyl-[acp] <-> cis-3-Decenoyl-[acyl-carrier protein] | cytosol | 5.3.3.14 | bhe:BH01290 | -
Crotonoyl-[Acyl-Carrier-Protein] Hydratase | (R)-3-Hydroxybutanoyl-[acyl-carrier protein] <-> H2O + But-2-enoyl-[acyl-carrier protein] | cytosol | 4.2.1.58 | bhe:BH01290 or bhe:BH06300 | -
2enoyl-acp reductase (c4:0) | Butyryl-ACP + NAD <-> But-2-enoyl-[acyl-carrier protein] + NADH + 2 H+ | cytosol | 1.3.1.9, 2.3.1.86 | bhe:BH04310 or bhe:BH01270 | -
Enoyl-[Acyl-Carrier-Protein] Reductase (Nadph) (N-C4:0) | NADPH + 2 H+ + But-2-enoyl-[acyl-carrier protein] <-> NADP + Butyryl-ACP | cytosol | 1.3.1.10 | bhe:BH04310 or bhe:BH01270 or mrm:A7982_02081 | -
Fatty-Acid Synthase | D-3-Hydroxydodecanoyl-[acp] <-> H2O + (2E)-Dodecenoyl-[acp] | cytosol | 2.3.1.85, 2.3.1.86, 4.2.1.58 | bhe:BH01290 or bhe:BH06300 | -
Trans Dodec-2-Enoyl-[Acp] Reductase | Dodecanoyl-ACP + NAD <-> (2E)-Dodecenoyl-[acp] + NADH + 2 H+ | cytosol | 1.3.1.9, 2.3.1.86 | bhe:BH04310 or bhe:BH01270 | -
Enoyl-[Acyl-Carrier-Protein] Reductase (Nadph) (N-C12:0) | NADPH + 2 H+ + (2E)-Dodecenoyl-[acp] <-> NADP + Dodecanoyl-ACP | cytosol | 1.3.1.10, 1.3.1.39, 2.3.1.85 | bhe:BH04310 or bhe:BH01270 or mrm:A7982_02081 | -
Fatty-Acid Synthase | 2 H+ + R-3-hydroxypalmitoyl-acyl-carrierprotein- <-> H2O + (2E)-Hexadecenoyl-[acp] | cytosol | 2.3.1.85, 2.3.1.86, 4.2.1.61 | bhe:BH01290 or bhe:BH06300 | -
Hexadecanoyl-[Acyl-Carrier Protein:Malonyl-Coa | (2E)-Hexadecenoyl-[acp] + NADPH + H+ <-> hexadecanoyl-acp + NADP | cytosol | 1.3.1.10, 2.3.1.85 | bhe:BH04310 or bhe:BH01270 or mrm:A7982_02081 | -
2enoyl-acp reductase (c16:0) | NAD + hexadecanoyl-acp <-> NADH + H+ + (2E)-Hexadecenoyl-[acp] | cytosol | 1.3.1.9, 2.3.1.86 | bhe:BH04310 or bhe:BH01270 | -
Acyl-Coenzyme A Ligase | Palmitate + ATP + CoA -> PPi + AMP + H+ + Palmitoyl-CoA | cytosol | 6.2.1.3 | bgm:CAL15_20670 | -

Subsystem: Fatty acid biosynthesis